Transport in an organism or community that the file does not name (part 3 of 3)
Subsystem of S57_minglc_871_04-11-2021 (andreas-wagner-uzh/community-assembly-2022), a genome-scale metabolic model of an organism or community that the file does not name. It holds 775 reactions.
The model file names no subsystems; reactions are grouped by the subsystem or pathway that their identifiers have in BiGG, VMH, KEGG or MetaCyc, so a group may be only a fragment of its pathway.

535. ijo1366_T_ECOLI_1571_GTHRDabcpp
   H2O [cytosol] + ATP [cytosol] + gthrd [periplasm] => ADP [cytosol] + Phosphate [cytosol] + GSH [cytosol] + H+ [cytosol]

536. ijo1366_T_ECOLI_1570_GTHRDabc2pp
   H2O [cytosol] + ATP [cytosol] + GSH [cytosol] => ADP [cytosol] + Phosphate [cytosol] + gthrd [periplasm] + H+ [cytosol]

537. ijo1366_T_ECOLI_1941_MALTTRtexi
   malttr [extracellular space] => malttr [periplasm]

538. ijo1366_T_ECOLI_1585_MALTTRabcpp
   H2O [cytosol] + ATP [cytosol] + malttr [periplasm] => ADP [cytosol] + Phosphate [cytosol] + H+ [cytosol] + malttr [cytosol]

539. T_ECOLI_282_DM_AACALD
   aacald [cytosol] => aacald [extracellular space]

540. ijo1366_T_ECOLI_1490_ALLtex
   all-D [extracellular space] <=> all-D [periplasm]

541. ijo1366_T_ECOLI_1491_ALLabcpp
   H2O [cytosol] + ATP [cytosol] + all-D [periplasm] => ADP [cytosol] + Phosphate [cytosol] + H+ [cytosol] + all-D [cytosol]

542. T_ECOLI_1783_GALCTNLtex
   galctn-L [extracellular space] <=> galctn-L [periplasm]

543. T_ECOLI_1784_GALCTNLt2pp
   H+ [periplasm] + galctn-L [periplasm] => H+ [cytosol] + galctn-L [cytosol]

544. ijo1366_T_ECOLI_1465_ACSERtpp
   O-Acetyl-L-serine [cytosol] => acser [periplasm]

545. ijo1366_T_ECOLI_2045_TREtex
   tre [extracellular space] <=> tre [periplasm]

546. ijo1366_T_ECOLI_2003_TREptspp
   Phosphoenolpyruvate [cytosol] + tre [periplasm] => Pyruvate [cytosol] + tre6p [cytosol]

547. ijo1366_T_ECOLI_1816_GLYBtex
   glyb [extracellular space] <=> glyb [periplasm]

548. ijo1366_T_ECOLI_1568_GLYBabcpp
   H2O [cytosol] + ATP [cytosol] + glyb [periplasm] => ADP [cytosol] + Phosphate [cytosol] + H+ [cytosol] + glyb [cytosol]

549. ijo1366_T_ECOLI_1817_GLYBt2pp
   H+ [periplasm] + glyb [periplasm] => H+ [cytosol] + glyb [cytosol]

550. ijo1366_ECOLI_1579_LIPACabcpp_nottransport
   H2O [cytosol] + ATP [cytosol] + Cold adapted KDO(2)-lipid (A) [cytosol] => ADP [cytosol] + Phosphate [cytosol] + H+ [cytosol] + lipa_cold [periplasm]

551. ECOLI_1931_CLIPAtex_nottransport
   lipa_cold [periplasm] => lipa_cold [extracellular space]

552. Cold lipid A transport via ABC system (periplasm to extracellular) (ijo1366_CLIPAabctex)
   H2O [cytosol] + ATP [cytosol] + lipa_cold [periplasm] => ADP [cytosol] + Phosphate [cytosol] + H+ [cytosol] + lipa_cold [extracellular space]

553. ijo1366_T_ECOLI_1741_FE3HOXtonex
   H+ [periplasm] + fe3hox [extracellular space] => H+ [cytosol] + fe3hox [periplasm]

554. ijo1366_T_ECOLI_1555_FE3HOXabcpp
   H2O [cytosol] + ATP [cytosol] + fe3hox [periplasm] => ADP [cytosol] + Phosphate [cytosol] + H+ [cytosol] + fe3hox [cytosol]

555. ijo1366_T_ECOLI_1869_PIt2rpp
   Phosphate [periplasm] + H+ [periplasm] <=> Phosphate [cytosol] + H+ [cytosol]

556. ijo1366_T_ECOLI_2006_PItex
   pi [extracellular space] <=> Phosphate [periplasm]

557. ijo1366_T_ECOLI_1939_MALTHXtexi
   malthx [extracellular space] => malthx [periplasm]

558. ijo1366_T_ECOLI_1583_MALTHXabcpp
   H2O [cytosol] + ATP [cytosol] + malthx [periplasm] => ADP [cytosol] + Phosphate [cytosol] + H+ [cytosol] + Maltohexaose [cytosol]

559. ijo1366_T_ECOLI_1688_CYTDtex
   cytd [extracellular space] <=> cytd [periplasm]

560. ijo1366_T_ECOLI_1690_CYTDt2rpp
   H+ [periplasm] + cytd [periplasm] <=> H+ [cytosol] + cytd [cytosol]

561. ijo1366_T_ECOLI_1689_CYTDt2pp
   H+ [periplasm] + cytd [periplasm] => H+ [cytosol] + cytd [cytosol]

562. ijo1366_T_ECOLI_1495_ANHGMtex
   anhgm [extracellular space] <=> anhgm [periplasm]

563. ijo1366_ECOLI_1496_AGMt2pp_nottransport
   H+ [periplasm] + anhgm [periplasm] => H+ [cytosol] + N-Acetyl-D-glucosamine(anhydrous)N-Acetylmuramic acid [cytosol]

564. ijo1366_T_ECOLI_2037_TCYNTtex
   tcynt [extracellular space] <=> tcynt [periplasm]

565. ijo1366_T_ECOLI_2047_TSULtex
   tsul [extracellular space] <=> tsul [periplasm]

566. ijo1366_T_ECOLI_1637_TSULabcpp
   H2O [cytosol] + ATP [cytosol] + tsul [periplasm] => ADP [cytosol] + Phosphate [cytosol] + H+ [cytosol] + tsul [cytosol]

567. ijo1366_T_ECOLI_1814_GLYALDtex
   glyald [extracellular space] <=> glyald [periplasm]

568. ijo1366_T_ECOLI_1815_GLYALDtpp
   glyald [periplasm] <=> glyald [cytosol]

569. ijo1366_T_ECOLI_2052_TYRtex
   tyr-L [extracellular space] <=> tyr-L [periplasm]

570. ijo1366_T_ECOLI_1886_TYRt2rpp
   H+ [periplasm] + tyr-L [periplasm] <=> H+ [cytosol] + L-Tyrosine [cytosol]

571. ijo1366_T_ECOLI_1834_GUAtex
   gua [extracellular space] <=> gua [periplasm]

572. ijo1366_T_ECOLI_1836_GUAtpp
   gua [periplasm] <=> gua [cytosol]

573. ijo1366_T_ECOLI_1835_GUAt2pp
   H+ [periplasm] + gua [periplasm] => H+ [cytosol] + gua [cytosol]

574. ijo1366_T_ECOLI_1404_2AGPE120tipp
   2agpe120 [periplasm] => 2-Acyl-sn-glycero-3-phosphoethanolamine (n-C12:0) [cytosol]

575. ijo1366_T_ECOLI_1919_INStex
   ins [extracellular space] <=> ins [periplasm]

576. ijo1366_T_ECOLI_1847_INSt2rpp
   H+ [periplasm] + ins [periplasm] <=> H+ [cytosol] + ins [cytosol]

577. ijo1366_T_ECOLI_1846_INSt2pp
   H+ [periplasm] + ins [periplasm] => H+ [cytosol] + ins [cytosol]

578. ijo1366_T_ECOLI_1482_DALAtex
   ala-D [extracellular space] <=> ala-D [periplasm]

579. ijo1366_T_ECOLI_1483_DALAt2pp
   H+ [periplasm] + ala-D [periplasm] => H+ [cytosol] + D-Alanine [cytosol]

580. ijo1366_T_ECOLI_1882_THYMt3pp
   H+ [periplasm] + thym [cytosol] => H+ [cytosol] + thym [periplasm]

581. ijo1366_T_ECOLI_1492_ALLTNtex
   alltn [extracellular space] <=> alltn [periplasm]

582. ijo1366_T_ECOLI_1493_ALLTNt2rpp
   H+ [periplasm] + alltn [periplasm] <=> H+ [cytosol] + alltn [cytosol]

583. ijo1366_T_ECOLI_1616_PG180abcpp
   H2O [cytosol] + ATP [cytosol] + Phosphatidylglycerol (dioctadecanoyl, n-C18:0) [cytosol] => ADP [cytosol] + Phosphate [cytosol] + H+ [cytosol] + pg180 [periplasm]

584. ijo1366_T_ECOLI_1771_G3PItex
   g3pi [extracellular space] <=> g3pi [periplasm]

585. ijo1366_T_ECOLI_1562_G3PIabcpp
   H2O [cytosol] + ATP [cytosol] + g3pi [periplasm] => ADP [cytosol] + Phosphate [cytosol] + H+ [cytosol] + g3pi [cytosol]

586. ijo1366_T_ECOLI_2038_THMtex
   thm [extracellular space] <=> thm [periplasm]

587. ijo1366_T_ECOLI_1635_THMabcpp
   H2O [cytosol] + ATP [cytosol] + thm [periplasm] => ADP [cytosol] + Phosphate [cytosol] + H+ [cytosol] + thm [cytosol]

588. ijo1366_T_ECOLI_1462_ACNAMtex
   acnam [extracellular space] <=> acnam [periplasm]

589. ijo1366_T_ECOLI_1463_ACNAMt2pp
   H+ [periplasm] + acnam [periplasm] => H+ [cytosol] + acnam [cytosol]

590. ijo1366_T_ECOLI_1980_NMNtex
   nmn [extracellular space] <=> nmn [periplasm]

591. ijo1366_T_ECOLI_1899_NMNt7pp
   H2O [cytosol] + nmn [periplasm] => H+ [cytosol] + ribose-5-phosphate [cytosol] + Nicotinamide [cytosol]

592. ijo1366_T_ECOLI_1981_NMNPtpp
   nmn [periplasm] => Nicotinamide ribonucleotide [cytosol]

593. ijo1366_T_ECOLI_1611_PG120abcpp
   H2O [cytosol] + ATP [cytosol] + Phosphatidylglycerol (didodecanoyl, n-C12:0) [cytosol] => ADP [cytosol] + Phosphate [cytosol] + H+ [cytosol] + pg120 [periplasm]

594. ijo1366_T_ECOLI_2059_UDPGLCURtex
   udpglcur [extracellular space] <=> udpglcur [periplasm]

595. T_ECOLI_270_DM_5DRIB
   5'-deoxyribose [cytosol] => 5'-deoxyribose [extracellular space]

596. ijo1366_T_ECOLI_2072_XYLtex
   xyl-D [extracellular space] <=> xyl-D [periplasm]

597. ijo1366_T_ECOLI_1640_XYLabcpp
   H2O [cytosol] + ATP [cytosol] + xyl-D [periplasm] => ADP [cytosol] + Phosphate [cytosol] + H+ [cytosol] + xyl-D [cytosol]

598. ijo1366_T_ECOLI_1894_XYLt2pp
   H+ [periplasm] + xyl-D [periplasm] => H+ [cytosol] + xyl-D [cytosol]

599. ijo1366_T_ECOLI_1411_2AGPG120tipp
   2agpg120 [periplasm] => 2-Acyl-sn-glycero-3-phosphoglycerol (n-C12:0) [cytosol]

600. ijo1366_T_ECOLI_2004_PHEtex
   phe-L [extracellular space] <=> phe-L [periplasm]

601. ijo1366_T_ECOLI_1868_PHEt2rpp
   phe-L [periplasm] + H+ [periplasm] <=> L-Phenylalanine [cytosol] + H+ [cytosol]

602. ijo1366_ECOLI_2055_UDCPPtppi_nottransport
   udcpp [periplasm] => Undecaprenylphosphate [cytosol]

603. ijo1366_T_ECOLI_1825_GLYCLTtex
   glyclt [extracellular space] <=> glyclt [periplasm]

604. ijo1366_T_ECOLI_1943_MANtex
   man [extracellular space] <=> man [periplasm]

605. ijo1366_T_ECOLI_1944_MANptspp
   Phosphoenolpyruvate [cytosol] + man [periplasm] => Pyruvate [cytosol] + man6p [cytosol]

606. ijo1366_T_ECOLI_1698_DDCAtexi
   ddca [extracellular space] => ddca [periplasm]

607. ijo1366_ECOLI_1530_FACOAL120t2pp_nottransport
   ATP [cytosol] + CoA [cytosol] + H+ [periplasm] + ddca [periplasm] => PPi [cytosol] + AMP [cytosol] + H+ [cytosol] + ddcacoa [cytosol]

608. ijo1366_T_ECOLI_1467_ADEtex
   ade [extracellular space] <=> ade [periplasm]

609. ijo1366_T_ECOLI_1468_ADEt2rpp
   H+ [periplasm] + ade [periplasm] <=> H+ [cytosol] + Adenine [cytosol]

610. ijo1366_T_ECOLI_1733_FE2tex
   fe2 [extracellular space] <=> Fe2+ [periplasm]

611. ijo1366_T_ECOLI_1551_FE2abcpp
   H2O [cytosol] + ATP [cytosol] + Fe2+ [periplasm] => ADP [cytosol] + Phosphate [cytosol] + Fe2+ [cytosol] + H+ [cytosol]

612. ijo1366_T_ECOLI_1732_FE2t3pp
   Fe2+ [cytosol] + H+ [periplasm] => Fe2+ [periplasm] + H+ [cytosol]

613. ijo1366_T_ECOLI_1735_FE2t2pp
   Fe2+ [periplasm] + H+ [periplasm] => Fe2+ [cytosol] + H+ [cytosol]

614. ijo1366_T_ECOLI_1734_FE2tpp
   Fe2+ [periplasm] => Fe2+ [cytosol]

615. ijo1366_T_ECOLI_1829_GSNtex
   gsn [extracellular space] <=> gsn [periplasm]

616. ijo1366_T_ECOLI_1830_GSNt2pp
   H+ [periplasm] + gsn [periplasm] => H+ [cytosol] + gsn [cytosol]

617. ijo1366_T_ECOLI_2068_XANtex
   xan [extracellular space] <=> xan [periplasm]

618. ijo1366_T_ECOLI_1892_XANt2pp
   H+ [periplasm] + xan [periplasm] => H+ [cytosol] + xan [cytosol]

619. ijo1366_T_ECOLI_2069_XANtpp
   xan [periplasm] <=> xan [cytosol]

620. ijo1366_T_ECOLI_2054_UACGAMtex
   uacgam [extracellular space] <=> uacgam [periplasm]

621. ijo1366_T_ECOLI_1699_DGMPtex
   dgmp [extracellular space] <=> dGMP [periplasm]

622. ijo1366_T_ECOLI_1767_G1Ptex
   g1p [extracellular space] <=> g1p [periplasm]

623. ijo1366_T_ECOLI_1623_PGP180abcpp
   H2O [cytosol] + ATP [cytosol] + Phosphatidylglycerophosphate (dioctadecanoyl, n-C18:0) [cytosol] => ADP [cytosol] + Phosphate [cytosol] + H+ [cytosol] + pgp180 [periplasm]

624. ijo1366_T_ECOLI_1643_BUTtex
   but [extracellular space] <=> but [periplasm]

625. ijo1366_T_ECOLI_1644_BUTt2rpp
   H+ [periplasm] + but [periplasm] <=> H+ [cytosol] + but [cytosol]

626. ijo1366_T_ECOLI_1600_PA160abcpp
   H2O [cytosol] + ATP [cytosol] + 1,2-dihexadecanoyl-sn-glycerol 3-phosphate [cytosol] => ADP [cytosol] + Phosphate [cytosol] + H+ [cytosol] + pa160 [periplasm]

627. ijo1366_T_ECOLI_1945_MAN6Ptex
   man6p [extracellular space] <=> man6p [periplasm]

628. ijo1366_T_ECOLI_1946_MAN6Pt6_2pp
   2 Phosphate [cytosol] + man6p [periplasm] => 2 Phosphate [periplasm] + man6p [cytosol]

629. ijo1366_T_ECOLI_2013_PROtex
   pro-L [extracellular space] <=> pro-L [periplasm]

630. ijo1366_T_ECOLI_1627_PROabcpp
   H2O [cytosol] + ATP [cytosol] + pro-L [periplasm] => ADP [cytosol] + Phosphate [cytosol] + H+ [cytosol] + L-Proline [cytosol]

631. ijo1366_T_ECOLI_2008_PPAtex
   ppa [extracellular space] <=> ppa [periplasm]

632. ijo1366_T_ECOLI_2036_TAURtex
   taur [extracellular space] <=> taur [periplasm]

633. ijo1366_T_ECOLI_1634_TAURabcpp
   H2O [cytosol] + ATP [cytosol] + taur [periplasm] => ADP [cytosol] + Phosphate [cytosol] + H+ [cytosol] + taur [cytosol]

634. ijo1366_T_ECOLI_1930_LEUtex
   leu-L [extracellular space] <=> leu-L [periplasm]

635. ijo1366_T_ECOLI_1578_LEUabcpp
   H2O [cytosol] + ATP [cytosol] + leu-L [periplasm] => ADP [cytosol] + Phosphate [cytosol] + H+ [cytosol] + L-Leucine [cytosol]

636. ijo1366_T_ECOLI_1854_LEUt2rpp
   H+ [periplasm] + leu-L [periplasm] <=> H+ [cytosol] + L-Leucine [cytosol]

637. ijo1366_T_ECOLI_1982_NOtex
   no [extracellular space] <=> no [periplasm]

638. ijo1366_T_ECOLI_1983_NOtpp
   no [periplasm] <=> no [cytosol]

639. ijo1366_T_ECOLI_1409_2AGPE180tipp
   2agpe180 [periplasm] => 2-Acyl-sn-glycero-3-phosphoethanolamine (n-C18:0) [cytosol]

640. ijo1366_T_ECOLI_1669_CPGNtonex
   H+ [periplasm] + cpgn [extracellular space] => H+ [cytosol] + cpgn [periplasm]

641. ijo1366_T_ECOLI_1541_CPGNabcpp
   H2O [cytosol] + ATP [cytosol] + cpgn [periplasm] => ADP [cytosol] + Phosphate [cytosol] + H+ [cytosol] + cpgn [cytosol]

642. ijo1366_T_ECOLI_1715_DTMPtex
   dtmp [extracellular space] <=> dtmp [periplasm]

643. ECOLI_1720_ENLIPAtex_nottransport
   enlipa [periplasm] => enlipa [extracellular space]

644. ijo1366_T_ECOLI_1484_ALAtex
   ala-L [extracellular space] <=> L-Alanine [periplasm]

645. ijo1366_T_ECOLI_1486_ALAt2pp
   L-Alanine [periplasm] + H+ [periplasm] => L-Alanine [cytosol] + H+ [cytosol]

646. ijo1366_T_ECOLI_1485_ALAabcpp
   H2O [cytosol] + ATP [cytosol] + L-Alanine [periplasm] => ADP [cytosol] + Phosphate [cytosol] + L-Alanine [cytosol] + H+ [cytosol]

647. ijo1366_T_ECOLI_1958_MNtex
   mn2 [extracellular space] <=> mn2 [periplasm]

648. ijo1366_T_ECOLI_1959_MN2tpp
   mn2 [periplasm] => Manganese [cytosol]

649. ijo1366_T_ECOLI_1861_MN2t3pp
   Manganese [cytosol] + H+ [periplasm] => mn2 [periplasm] + H+ [cytosol]

650. ijo1366_T_ECOLI_1862_MNt2pp
   mn2 [periplasm] + H+ [periplasm] => Manganese [cytosol] + H+ [cytosol]

651. ijo1366_T_ECOLI_1748_FEOXAMtonex
   H+ [periplasm] + feoxam [extracellular space] => H+ [cytosol] + feoxam [periplasm]

652. ijo1366_T_ECOLI_1558_FEOXAMabcpp
   H2O [cytosol] + ATP [cytosol] + feoxam [periplasm] => ADP [cytosol] + Phosphate [cytosol] + H+ [cytosol] + Generic ferrioxamine-Fe-III [cytosol]

653. ijo1366_T_ECOLI_1808_GLUtex
   glu-L [extracellular space] <=> glu-L [periplasm]

654. ijo1366_T_ECOLI_1567_GLUabcpp
   H2O [cytosol] + ATP [cytosol] + glu-L [periplasm] => ADP [cytosol] + Phosphate [cytosol] + L-Glutamate [cytosol] + H+ [cytosol]

655. ijo1366_T_ECOLI_1408_2AGPE161tipp
   2agpe161 [periplasm] => 2-Acyl-sn-glycero-3-phosphoethanolamine (n-C16:1) [cytosol]

656. ijo1366_T_ECOLI_1848_Kt3pp
   H+ [periplasm] + K+ [cytosol] => H+ [cytosol] + k [periplasm]

657. ijo1366_T_ECOLI_1614_PG160abcpp
   H2O [cytosol] + ATP [cytosol] + Phosphatidylglycerol (dihexadecanoyl, n-C16:0) [cytosol] => ADP [cytosol] + Phosphate [cytosol] + H+ [cytosol] + pg160 [periplasm]

658. ijo1366_T_ECOLI_1999_PACALDtex
   pacald [extracellular space] <=> pacald [periplasm]

659. ijo1366_T_ECOLI_1867_PACALDt2rpp
   H+ [periplasm] + pacald [periplasm] <=> H+ [cytosol] + pacald [cytosol]

660. ijo1366_T_ECOLI_1478_AKGtex
   akg [extracellular space] <=> akg [periplasm]

661. ijo1366_T_ECOLI_1479_AKGt2rpp
   akg [periplasm] + H+ [periplasm] <=> 2-Oxoglutarate [cytosol] + H+ [cytosol]

662. ijo1366_T_ECOLI_1605_PE140abcpp
   H2O [cytosol] + ATP [cytosol] + Phosphatidylethanolamine (ditetradecanoyl, n-C14:0) [cytosol] => ADP [cytosol] + Phosphate [cytosol] + H+ [cytosol] + pe140 [periplasm]

663. ijo1366_T_ECOLI_1446_ACtex
   ac [extracellular space] <=> ac [periplasm]

664. ijo1366_T_ECOLI_2021_RMNtex
   rmn [extracellular space] <=> rmn [periplasm]

665. ijo1366_T_ECOLI_1875_RMNtpp
   H+ [periplasm] + rmn [periplasm] => H+ [cytosol] + rmn [cytosol]

666. ijo1366_T_ECOLI_1736_FE3tex
   fe3 [extracellular space] <=> fe3 [periplasm]

667. ijo1366_T_ECOLI_1552_FE3abcpp
   H2O [cytosol] + ATP [cytosol] + fe3 [periplasm] => ADP [cytosol] + Phosphate [cytosol] + H+ [cytosol] + fe3 [cytosol]

668. ijo1366_T_ECOLI_1488_ALAALAtex
   alaala [extracellular space] <=> alaala [periplasm]

669. ijo1366_T_ECOLI_1489_ALAALAabcpp
   H2O [cytosol] + ATP [cytosol] + alaala [periplasm] => ADP [cytosol] + Phosphate [cytosol] + H+ [cytosol] + alaala [cytosol]

670. ijo1366_T_ECOLI_1960_MNLtex
   mnl [extracellular space] <=> mnl [periplasm]

671. ijo1366_T_ECOLI_1961_MNLptspp
   Phosphoenolpyruvate [cytosol] + mnl [periplasm] => Pyruvate [cytosol] + mnl1p [cytosol]

672. ijo1366_T_ECOLI_1661_CO2tex
   co2 [extracellular space] <=> co2 [periplasm]

673. ijo1366_T_ECOLI_1399_23CUMPtex
   23cump [extracellular space] <=> 23cump [periplasm]

674. ijo1366_ECOLI_1498_AGM4Pt2pp_nottransport
   H+ [periplasm] + anhgm4p [periplasm] => H+ [cytosol] + anhgm4p [cytosol]

675. ijo1366_T_ECOLI_1694_DCAtex
   dca [extracellular space] <=> dca [periplasm]

676. ijo1366_ECOLI_1529_FACOAL100t2pp_nottransport
   ATP [cytosol] + CoA [cytosol] + H+ [periplasm] + dca [periplasm] => PPi [cytosol] + AMP [cytosol] + H+ [cytosol] + Decanoyl-CoA [cytosol]

677. ijo1366_T_ECOLI_1454_ACGAL1Ptex
   acgal1p [extracellular space] <=> acgal1p [periplasm]

678. ijo1366_T_ECOLI_1768_G3PCtex
   g3pc [extracellular space] <=> g3pc [periplasm]

679. ijo1366_T_ECOLI_1559_G3PCabcpp
   H2O [cytosol] + ATP [cytosol] + g3pc [periplasm] => ADP [cytosol] + Phosphate [cytosol] + H+ [cytosol] + g3pc [cytosol]

680. ijo1366_T_ECOLI_1500_ARBtex
   arab-L [extracellular space] <=> arab-L [periplasm]

681. ijo1366_T_ECOLI_1502_ARBt2rpp
   H+ [periplasm] + arab-L [periplasm] <=> H+ [cytosol] + arab-L [cytosol]

682. ijo1366_T_ECOLI_1499_ARBt3ipp
   H+ [periplasm] + arab-L [cytosol] => H+ [cytosol] + arab-L [periplasm]

683. ijo1366_T_ECOLI_1501_ARBabcpp
   H2O [cytosol] + ATP [cytosol] + arab-L [periplasm] => ADP [cytosol] + Phosphate [cytosol] + H+ [cytosol] + arab-L [cytosol]

684. T_ECOLI_1503_ARBTNtonex
   H+ [periplasm] + arbtn [extracellular space] => H+ [cytosol] + arbtn [periplasm]

685. T_ECOLI_1504_ARBTNabcpp
   H2O [cytosol] + ATP [cytosol] + arbtn [periplasm] => ADP [cytosol] + Phosphate [cytosol] + H+ [cytosol] + arbtn [cytosol]

686. ijo1366_T_ECOLI_1449_ACACtex
   acac [extracellular space] <=> acac [periplasm]

687. ijo1366_T_ECOLI_1450_ACACt2pp
   H+ [periplasm] + acac [periplasm] <=> H+ [cytosol] + acac [cytosol]

688. ijo1366_T_ECOLI_1601_PA161abcpp
   H2O [cytosol] + ATP [cytosol] + 1,2-dihexadec-9-enoyl-sn-glycerol 3-phosphate [cytosol] => ADP [cytosol] + Phosphate [cytosol] + H+ [cytosol] + pa161 [periplasm]

689. ijo1366_T_ECOLI_1518_ASPtex
   asp-L [extracellular space] <=> asp-L [periplasm]

690. ijo1366_T_ECOLI_1520_ASPt2_3pp
   asp-L [periplasm] + 3 H+ [periplasm] => L-Aspartate [cytosol] + 3 H+ [cytosol]

691. ijo1366_ASPt2pp_copy2
   asp-L [periplasm] + H+ [periplasm] <=> L-Aspartate [cytosol] + H+ [cytosol]

692. ijo1366_T_ECOLI_1522_ASPt2pp
   asp-L [periplasm] + H+ [periplasm] => L-Aspartate [cytosol] + H+ [cytosol]

693. ijo1366_T_ECOLI_1519_ASPt2_2pp
   asp-L [periplasm] + 2 H+ [periplasm] => L-Aspartate [cytosol] + 2 H+ [cytosol]

694. ijo1366_T_ECOLI_1521_ASPabcpp
   H2O [cytosol] + ATP [cytosol] + asp-L [periplasm] => ADP [cytosol] + Phosphate [cytosol] + L-Aspartate [cytosol] + H+ [cytosol]

695. T_ECOLI_1953_METSOX1tex
   metsox-S-L [extracellular space] <=> metsox-S-L [periplasm]

696. T_ECOLI_1590_METSOX1abcpp
   H2O [cytosol] + ATP [cytosol] + metsox-S-L [periplasm] => ADP [cytosol] + Phosphate [cytosol] + H+ [cytosol] + metsox-S-L [cytosol]

697. ijo1366_T_ECOLI_1620_PGP141abcpp
   H2O [cytosol] + ATP [cytosol] + Phosphatidylglycerophosphate (ditetradec-7-enoyl, n-C14:1) [cytosol] => ADP [cytosol] + Phosphate [cytosol] + H+ [cytosol] + pgp141 [periplasm]

698. ijo1366_T_ECOLI_1923_D_LACtex
   D-Lactate [extracellular space] <=> lac-D [periplasm]

699. ijo1366_T_ECOLI_1850_D_LACt2pp
   H+ [periplasm] + lac-D [periplasm] <=> H+ [cytosol] + lac-D [cytosol]

700. ijo1366_T_ECOLI_1431_34dhpactex
   34dhpac [extracellular space] <=> 34dhpac [periplasm]

701. ijo1366_T_ECOLI_1679_CUtex
   cu [extracellular space] <=> cu [periplasm]

702. ijo1366_T_ECOLI_1386_12DGR180tipp
   12dgr180 [periplasm] => 1,2-Diacyl-sn-glycerol (dioctadecanoyl, n-C18:0) [cytosol]

703. ijo1366_T_ECOLI_1405_2AGPE140tipp
   2agpe140 [periplasm] => 2-Acyl-sn-glycero-3-phosphoethanolamine (n-C14:0) [cytosol]

704. ijo1366_T_ECOLI_1645_BUTSO3tex
   butso3 [extracellular space] <=> butso3 [periplasm]

705. ijo1366_T_ECOLI_1523_BUTSO3abcpp
   H2O [cytosol] + ATP [cytosol] + butso3 [periplasm] => ADP [cytosol] + Phosphate [cytosol] + H+ [cytosol] + Butanesulfonate [cytosol]

706. ijo1366_T_ECOLI_1716_DUMPtex
   dump [extracellular space] <=> dump [periplasm]

707. ijo1366_T_ECOLI_1993_OCDCAtexi
   ocdca [extracellular space] => ocdca [periplasm]

708. ijo1366_ECOLI_1534_FACOAL180t2pp_nottransport
   ATP [cytosol] + CoA [cytosol] + H+ [periplasm] + ocdca [periplasm] => PPi [cytosol] + AMP [cytosol] + H+ [cytosol] + stcoa [cytosol]

709. ijo1366_T_ECOLI_2042_THMDtex
   thymd [extracellular space] <=> thymd [periplasm]

710. ijo1366_T_ECOLI_1883_THMDt2pp
   H+ [periplasm] + thymd [periplasm] => H+ [cytosol] + thymd [cytosol]

711. ijo1366_T_ECOLI_1884_THMDt2rpp
   H+ [periplasm] + thymd [periplasm] <=> H+ [cytosol] + thymd [cytosol]

712. 3-hydroxypropionate transport via diffusion (extracellular to periplasm) (ijo1366_3HPPtex)
   3-Hydroxypropanoate; C01013 [extracellular space] <=> 3-Hydroxypropanoate; C01013 [periplasm]

713. 3-hydroxypropionate transport via proton symport (periplasm) (ijo1366_3HPPtpp)
   H+ [cytosol] + 3hpp [cytosol] => 3-Hydroxypropanoate; C01013 [periplasm] + H+ [periplasm]

714. 5-Methylthio-D-ribose transport via proton diffusion (extracellular to periplasm) (ijo1366_5MTRtex)
   5-Methylthio-D-ribose; C03089 [extracellular space] <=> 5-Methylthio-D-ribose; C03089 [periplasm]

715. 5-Methylthio-D-ribose transport via proton symport (periplasm) (ijo1366_5MTRtpp)
   H+ [cytosol] + 5mtr [cytosol] => 5-Methylthio-D-ribose; C03089 [periplasm] + H+ [periplasm]

716. Arabinose modified core oligosaccharide lipid A transport via ABC system (periplasm to extracellular) (ijo1366_ACOLIPAabctex)
   H2O [cytosol] + ATP [cytosol] + acolipa [periplasm] => ADP [cytosol] + Phosphate [cytosol] + H+ [cytosol] + acolipa [extracellular space]

717. Aerobactin transport via ton system (extracellular) (ijo1366_ARBTNtonex)
   H+ [periplasm] + Aerobactin [extracellular space] => H+ [cytosol] + Aerobactin [periplasm]

718. Aerobactin transport via ABC system (periplasm) (ijo1366_ARBTNabcpp)
   H2O [cytosol] + ATP [cytosol] + Aerobactin [periplasm] => ADP [cytosol] + Phosphate [cytosol] + H+ [cytosol] + Aerobactin [cytosol]

719. Arbutin transport via diffusion (extracellular to periplasm) (ijo1366_ARBTtex)
   Arbutin; C06186 [extracellular space] => Arbutin; C06186 [periplasm]

720. Arbutin transport via PEP:Pyr PTS (periplasm) (ijo1366_ARBTptspp)
   Phosphoenolpyruvate [cytosol] + Arbutin; C06186 [periplasm] => Pyruvate [cytosol] + arbt6p [cytosol]

721. Biotin transport via diffusion (extracellular to periplasm) (ijo1366_BTNtex)
   Biotin; C00120 [extracellular space] <=> Biotin; C00120 [periplasm]

722. Biotin transport via proton symport (periplasm) (ijo1366_BTNt2ipp)
   H+ [periplasm] + Biotin; C00120 [periplasm] => H+ [cytosol] + btn [cytosol]

723. Chitobiose transport via diffusion (extracellular to periplasm) (ijo1366_CHTBStex)
   N,N'-diacetylchitobiose; C01674 [extracellular space] <=> N,N'-diacetylchitobiose; C01674 [periplasm]

724. Chitobiose transport via PEP:Pyr PTS (periplasm) (ijo1366_CHTBSptspp)
   Phosphoenolpyruvate [cytosol] + N,N'-diacetylchitobiose; C01674 [periplasm] => Pyruvate [cytosol] + Diacetylchitobiose-6-phosphate [cytosol]

725. Chloride (Cl-1) transport via diffusion (extracellular to periplasm) (ijo1366_CLtex)
   Chloride; C00698 [extracellular space] <=> Chloride; C00698 [periplasm]

726. Chloride transport out via proton antiport (2:1) (periplasm) (ijo1366_CLt3_2pp)
   H+ [cytosol] + 2 Chloride; C00698 [periplasm] => H+ [periplasm] + 2 cl [cytosol]

727. Core oligosaccharide lipid A diphosphate transport via ABC system (periplasm to extracellular) (ijo1366_COLIPAPabctex)
   H2O [cytosol] + ATP [cytosol] + Core oligosaccharide lipid A diphosphate [periplasm] => ADP [cytosol] + Phosphate [cytosol] + H+ [cytosol] + Core oligosaccharide lipid A diphosphate [extracellular space]

728. Enterobacterial common antigen (x4) core oligosaccharide lipid A transport via ABC system (periplasm to extracellular) (ijo1366_ECA4COLIPAabctex)
   H2O [cytosol] + ATP [cytosol] + eca4colipa [periplasm] => ADP [cytosol] + Phosphate [cytosol] + H+ [cytosol] + eca4colipa [extracellular space]

729. Phosphoethanolamine lipid A transport via ABC system (periplasm to extracellular) (ijo1366_ENLIPAabctex)
   H2O [cytosol] + ATP [cytosol] + enlipa [periplasm] => ADP [cytosol] + Phosphate [cytosol] + H+ [cytosol] + enlipa [extracellular space]

730. Fe(III)hydroxamate unloaded secretion (ijo1366_FE3HOXUtex)
   H+ [periplasm] + fe3hox-un [cytosol] => H+ [cytosol] + fe3hox-un [periplasm]

731. Ferrichrome (minus Fe) secretion (to periplasm) (ijo1366_FECRMUtpp)
   H+ [periplasm] + fecrm-un [cytosol] => H+ [cytosol] + fecrm-un [periplasm]

732. Ferroxamine (minus Fe3) secretion (to periplasm) (ijo1366_FEOXAMUtpp)
   H+ [periplasm] + feoxam-un [cytosol] => H+ [cytosol] + feoxam-un [periplasm]

733. L-galactonate transport via diffusion (extracellular to periplasm) (ijo1366_GALCTNLtex)
   L-Galactonate; C15930 [extracellular space] <=> L-Galactonate; C15930 [periplasm]

734. L-galactonate transport via proton symport (periplasm) (ijo1366_GALCTNLt2pp)
   H+ [periplasm] + L-Galactonate; C15930 [periplasm] => H+ [cytosol] + galctn-L [cytosol]

735. L-alanyl-D-glutamate transport via diffusion (extracellular to periplasm) (ijo1366_LALADGLUtex)
   L-alanine-D-glutamate [extracellular space] <=> L-alanine-D-glutamate [periplasm]

736. L-alanyl-D-glutamate transport in via proton symport (periplasm) (ijo1366_LALADGLUtpp)
   H+ [periplasm] + L-alanine-D-glutamate [periplasm] => H+ [cytosol] + L-alanine-D-glutamate [cytosol]

737. L-alanyl-L-glutamate transport via diffusion (extracellular to periplasm) (ijo1366_LALALGLUtex)
   L-alanine-L-glutamate [extracellular space] <=> L-alanine-L-glutamate [periplasm]

738. L-alanyl-L-glutamate transport in via proton symport (periplasm) (ijo1366_LALALGLUtpp)
   H+ [periplasm] + L-alanine-L-glutamate [periplasm] => H+ [cytosol] + L-alanine-L-glutamate [cytosol]

739. Lipoate transport via diffusion (extracellular to periplasm) (ijo1366_LIPOtex)
   Lipoate; C00725 [extracellular space] <=> Lipoate; C00725 [periplasm]

740. Lipoate transport via proton symport (periplasm) (ijo1366_LIPOt2pp)
   H+ [periplasm] + Lipoate; C00725 [periplasm] => H+ [cytosol] + lipoate [cytosol]

741. Methanol transport via diffusion (extracellular to periplasm) (ijo1366_MEOHtex)
   Methanol; C00132 [extracellular space] <=> Methanol; C00132 [periplasm]

742. Methanol reversible transport via diffusion (periplasm) (ijo1366_MEOHtrpp)
   Methanol; C00132 [periplasm] <=> meoh [cytosol]

743. L-methionine S-oxide diffusion (extracellular) (ijo1366_METSOX1tex)
   metsox_S__L_e; L-Methionine Sulfoxide [extracellular space] <=> metsox_S__L_p; L-Methionine Sulfoxide [periplasm]

744. L-methionine S-oxide transport via ABC system (periplasm) (ijo1366_METSOX1abcpp)
   H2O [cytosol] + ATP [cytosol] + metsox_S__L_p; L-Methionine Sulfoxide [periplasm] => ADP [cytosol] + Phosphate [cytosol] + H+ [cytosol] + metsox-S-L [cytosol]

745. Murein polymerizing transglycosylase (ijo1366_MPTG)
   2 uaagmda [cytosol] => 2 H+ [cytosol] + 2 udcpdp [cytosol] + murein5p5p [periplasm]

746. Pyridoxamine transport via diffusion (extracellular) (ijo1366_PYDAMtex)
   Pyridoxamine; C00534 [extracellular space] <=> Pyridoxamine; C00534 [periplasm]

747. Pyridoxamine import (ijo1366_PYDAMtpp)
   Pyridoxamine; C00534 [periplasm] => pydam [cytosol]

748. Pyridoxine transport via diffusion (extracellular) (ijo1366_PYDXNtex)
   Pyridoxine; C00314 [extracellular space] <=> Pyridoxine; C00314 [periplasm]

749. Pyridoxine import (ijo1366_PYDXNtpp)
   Pyridoxine; C00314 [periplasm] => pydxn [cytosol]

750. Pyridoxal transport via diffusion (extracellular) (ijo1366_PYDXtex)
   Pyridoxal; C00250 [extracellular space] <=> Pyridoxal; C00250 [periplasm]

751. Pyridoxal import (ijo1366_PYDXtpp)
   Pyridoxal; C00250 [periplasm] => pydx [cytosol]

752. Quinate transport via diffusion (extracellular to periplasm) (ijo1366_QUIN2tex)
   Quinate; C00296 [extracellular space] <=> Quinate; C00296 [periplasm]

753. Quinate transport (periplasm) (ijo1366_QUIN2tpp)
   Quinate; C00296 [periplasm] <=> quin [cytosol]

754. D-tartrate transport via diffusion (extracellular to periplasm) (ijo1366_TARTRDtex)
   D-tartrate; C02107 [extracellular space] <=> D-tartrate; C02107 [periplasm]

755. D-tartrate transport via proton symport (3 H) (periplasm) (ijo1366_TARTt2_3pp)
   3 H+ [periplasm] + D-tartrate; C02107 [periplasm] => 3 H+ [cytosol] + tartr-D [cytosol]

756. ijo1366_T_ECOLI_1526_CD2abcpp
   H2O [cytosol] + ATP [cytosol] + cd2 [cytosol] => ADP [cytosol] + Phosphate [cytosol] + H+ [cytosol] + cd2 [periplasm]

757. ijo1366_T_ECOLI_1653_CD2tpp
   cd2 [periplasm] => cd2 [cytosol]

758. ijo1366_T_ECOLI_1651_CD2t3pp
   H+ [periplasm] + cd2 [cytosol] => H+ [cytosol] + cd2 [periplasm]

759. ijo1366_T_ECOLI_1672_CRNt8pp
   crn [periplasm] + crn-D [cytosol] => crn [cytosol] + crn-D [periplasm]

760. ijo1366_T_ECOLI_1542_CRNDabcpp
   H2O [cytosol] + ATP [cytosol] + crn-D [periplasm] => ADP [cytosol] + Phosphate [cytosol] + H+ [cytosol] + crn-D [cytosol]

761. ijo1366_T_ECOLI_1670_CRNDt2rpp
   H+ [periplasm] + crn-D [periplasm] <=> H+ [cytosol] + crn-D [cytosol]

762. Chloramphenicol transport via diffusion (extracellular to periplasm) (ijo1366_CMtex)
   Chloramphenicol; C00918 [extracellular space] <=> Chloramphenicol; C00918 [periplasm]

763. Chloramphenicol transport via TolC system (ijo1366_CMtpp)
   H+ [periplasm] + Chloramphenicol; C00918 [periplasm] => H+ [cytosol] + Chloramphenicol; C00918 [extracellular space]

764. Doxorubicin transport via diffusion (extracellular to periplasm) (ijo1366_DOXRBCNtex)
   Doxorubicin; C01661 [extracellular space] <=> Doxorubicin; C01661 [periplasm]

765. Doxorubicin transport via TolC system (ijo1366_DOXRBCNtpp)
   H+ [periplasm] + Doxorubicin; C01661 [periplasm] => H+ [cytosol] + Doxorubicin; C01661 [extracellular space]

766. Fusidic acid transport via diffusion (extracellular to periplasm) (ijo1366_FUSAtex)
   Fusidic acid; C06694 [extracellular space] <=> Fusidic acid; C06694 [periplasm]

767. Fusidic acid transport via TolC system (ijo1366_FUSAtpp)
   H+ [periplasm] + Fusidic acid; C06694 [periplasm] => H+ [cytosol] + Fusidic acid; C06694 [extracellular space]

768. Minocycline transport via diffusion (extracellular to periplasm) (ijo1366_MINCYCtex)
   Minocycline; C07225 [extracellular space] <=> Minocycline; C07225 [periplasm]

769. Minocycline transport via TolC system (ijo1366_MINCYCtpp)
   H+ [periplasm] + Minocycline; C07225 [periplasm] => H+ [cytosol] + Minocycline; C07225 [extracellular space]

770. Novobiocin transport via diffusion (extracellular to periplasm) (ijo1366_NOVBCNtex)
   Novobiocin; C05080 [extracellular space] <=> Novobiocin; C05080 [periplasm]

771. Novobiocin transport via TolC system (ijo1366_NOVBCNtpp)
   H+ [periplasm] + Novobiocin; C05080 [periplasm] => H+ [cytosol] + Novobiocin; C05080 [extracellular space]

772. Rifampin transport via diffusion (extracellular to periplasm) (ijo1366_RFAMPtex)
   Rifampin; C06688 [extracellular space] <=> Rifampin; C06688 [periplasm]

773. Rifampin transport via TolC system (ijo1366_RFAMPtpp)
   H+ [periplasm] + Rifampin; C06688 [periplasm] => H+ [cytosol] + Rifampin; C06688 [extracellular space]

774. Tetracycline transport via diffusion (extracellular to periplasm) (ijo1366_TTRCYCtex)
   Tetracycline; C06570 [extracellular space] <=> Tetracycline; C06570 [periplasm]

775. Tetracycline transport via TolC system (ijo1366_TTRCYCtpp)
   H+ [periplasm] + Tetracycline; C06570 [periplasm] => H+ [cytosol] + Tetracycline; C06570 [extracellular space]